KBase model GCF_000195835.1: Oxidative Phosphorylation
Organism: Mycobacterium tuberculosis variant bovis AF2122/97
10 reactions and 30 genes.
The model file names no subsystems; reactions are grouped by the subsystem or pathway that their identifiers have in BiGG, VMH, KEGG or MetaCyc, so a group may be only a fragment of its pathway.

- 2 H+ [cytosol] + H2 [cytosol] + Ubiquinone-8 [cytosol] -> 2 H+ [extracellular space] + Ubiquinol-8 [cytosol]. hydrogenase (ubiquinone-8: 2 protons) (EC 1.18.99.1), encoded by Mb0090 and Mb0085 and Mb0087 and Mb0086 and Mb1649c.
- FADH2 + Ubiquinone-8 -> FAD + H+ + Ubiquinol-8 in the cytosol. succinate dehyrdogenase, encoded by (Mb1578 and Mb3347 and Mb0253c and Mb1579 and Mb3348 and Mb0254c) or Mb3345 or Mb3346.
- NADH + H+ + 2-Demethylmenaquinone 8 -> NAD + 2-Demethylmenaquinol 8 in the cytosol. quinone reductase (EC 1.6.5.2, 1.6.5.3), encoded by Mb1842c and Mb0398c and Mb1885c.
- NADH [cytosol] + NADP [cytosol] + 2 H+ [extracellular space] <-> NAD [cytosol] + NADPH [cytosol] + 2 H+ [cytosol]. NAD(P) transhydrogenase (EC 1.6.1.1), encoded by (Mb0160 and Mb0162 and Mb0161) or Mb2732.
- L-Lactate + Ubiquinone-8 -> Pyruvate + Ubiquinol-8 in the cytosol. lactate oxidation (EC 1.1.2.3), encoded by Mb1903c.
- 2 H+ [cytosol] + Nitrate [cytosol] + Ubiquinol-8 [cytosol] -> H2O [cytosol] + 2 H+ [extracellular space] + Nitrite [cytosol] + Ubiquinone-8 [cytosol]. Nitrate reductase (Ubiquinol-8) (EC 1.7.99.4), encoded by Mb1196 and Mb1195 and Mb1194 and Mb1765c and Mb1193.
- 2 H+ [cytosol] + Nitrate [cytosol] + Menaquinol 8 [cytosol] <-> H2O [cytosol] + 2 H+ [extracellular space] + Nitrite [cytosol] + Menaquinone 8 [cytosol]. Nitrate reductase (Menaquinol-8), encoded by Mb0258 or (Mb1196 and Mb1195 and Mb1194 and Mb1765c and Mb1193).
- NADH + H+ + Menaquinone 8 -> NAD + Menaquinol 8 in the cytosol. NADH dehydrogenase (menaquinone-8 & 0 protons) (EC 1.6.5.3), encoded by Mb1842c and Mb0398c and Mb1885c.
- 0.5 O2 [cytosol] + 2 H+ [cytosol] + Menaquinol 8 [cytosol] -> H2O [cytosol] + 2 H+ [extracellular space] + Menaquinone 8 [cytosol]. cytochrome oxidase bd (menaquinol-8: 2 protons), encoded by Mb2219 or Mb1649c or Mb2218 or Mb1648c or Mb3345.
- L-Lactate + Menaquinone 8 -> Pyruvate + Menaquinol 8 in the cytosol. L-Lactate dehydrogenase (menaquinone) (EC 1.1.2.3), encoded by Mb1903c.